One subsystem of Pseudomonas putida KT2440 merged with RP_model_1_4 (brsynth/rptools), a genome-scale metabolic model of Pseudomonas putida KT2440: 5 reactions and 6 genes.

1. R5C2F31DB, EC 4.2.1.1
   CO2 + H2O <-> H(+) + hydrogencarbonate  (cytoplasm)

2. R828D8BD6, EC 1.7.1.15, 1.7.1.4
   5 H(+) + 3 NADH + nitrite -> NH4(+) + 2 H2O + 3 NAD(+)  (cytoplasm)
   Genes: Q88M68_PSEPK and Q88M69_PSEPK

3. R2A514FF5, EC 6.3.1.2
   NH4(+) + ATP + L-glutamate -> H(+) + L-glutamine + ADP + phosphate  (cytoplasm)
   Genes: Q88CY3_PSEPK

4. R83ED5B3, EC 1.4.1.13
   H(+) + 2-oxoglutarate + L-glutamine + NADPH -> NADP(+) + 2 L-glutamate  (cytoplasm)
   Genes: Q88CV4_PSEPK and Q88CV5_PSEPK

5. RA9996BE5, EC 1.4.1.13, 1.4.1.3, 1.4.1.4
   H(+) + NH4(+) + 2-oxoglutarate + NADPH <-> H2O + NADP(+) + L-glutamate  (cytoplasm)
   Genes: Q88Q23_PSEPK

Genes: Q88CY3_PSEPK, Q88M68_PSEPK, Q88M69_PSEPK, Q88CV4_PSEPK, Q88CV5_PSEPK, Q88Q23_PSEPK

Subsystem: kegg:Nitrogen metabolism